bin_196 (David-Lee86/min-com-choc): phosphopantothenate biosynthesis I
Organism: an organism or community that the file does not name
4 reactions and 4 genes.

- a 5,10-methylenetetrahydrofolate + 3-methyl-2-oxobutanoate + H2O => 2-dehydropantoate + a tetrahydrofolate in the cytosol. 5,10-Methylenetetrahydrofolate:3-methyl-2-oxobutanoate, no gene assigned.
- 2-dehydropantoate + NADPH + H+ => (R)-pantoate + NADP+ in the cytosol. (R)-Pantoate:NADP+ 2-oxidoreductase, encoded by bin_196_contig57_7995_8486_-.
- β-alanine + (R)-pantoate + ATP => H+ + (R)-pantothenate + diphosphate + AMP in the cytosol. pantoate-beta-alanine ligase, encoded by (bin_196_contig79_2986_3441_+) or (bin_196_contig79_3520_3678_+) or (bin_196_contig120_7858_8493_-).
- (R)-pantothenate + ATP => H+ + (R)-4'-phosphopantothenate + ADP in the cytosol. ATP:pantothenate 4'-phosphotransferase, no gene assigned.

Genes: bin_196_contig57_7995_8486_-, bin_196_contig79_2986_3441_+, bin_196_contig79_3520_3678_+, bin_196_contig120_7858_8493_-